Vitamin B6 metabolism in Salmonella pullorum (strain RKS5078 / SGSC2294)
Subsystem of Path2Models BMID000000140979, a genome-scale metabolic model of Salmonella pullorum (strain RKS5078 / SGSC2294). It holds 18 reactions and 16 genes.
The model assigns no subsystems; reactions are grouped by the KEGG pathway of their KEGG reaction, so a group may be only a fragment of its pathway. Arrows are two-way because the pipeline did not curate directions.

- H2O + pyridoxamine 5'-phosphate(1-) + dioxygen ⇌ NH4(+) + pyridoxal 5'-phosphate + hydrogen peroxide in the intracellular. Pyridoxamine-5'-phosphate:oxygen oxidoreductase (deaminating) (EC 1.4.3.5), encoded by SPUL_1263 or MetaCyc_GH9O_1870_MONOMER.
- H2O + dioxygen + pyridoxaminium(1+) ⇌ NH4(+) + hydrogen peroxide + pyridoxal in the intracellular. Pyridoxamine:oxygen oxidoreductase (deaminating) (EC 1.4.3.5), encoded by SPUL_1263.
- H(+) + pyridoxal 5'-phosphate + ADP ⇌ ATP + pyridoxal in the intracellular. ATP:pyridoxal 5'-phosphotransferase (EC 2.7.1.35), encoded by SPUL_0446 or MetaCyc_GH9O_517_MONOMER.
- dioxygen + pyridoxine ⇌ hydrogen peroxide + pyridoxal in the intracellular. Pyridoxine:oxygen oxidoreductase (deaminating) (EC 1.1.3.12, 1.4.3.5), encoded by SPUL_1263.
- H(+) + pyridoxal + NADPH ⇌ pyridoxine + NADP(+) in the intracellular. Pyridoxine:NADP+ 4-oxidoreductase (EC 1.1.1.65), encoded by SPUL_1263.
- H(+) + pyridoxine 5'-phosphate(2-) + ADP ⇌ ATP + pyridoxine in the intracellular. ATP:pyridoxine 5'-phosphotransferase (EC 2.7.1.-, 2.7.1.35), encoded by SPUL_0446 or MetaCyc_GH9O_517_MONOMER.
- H2O + pyridoxine 5'-phosphate(2-) ⇌ pyridoxine + phosphate in the intracellular. pyridoxine-5'-phosphate phosphohydrolase (EC 3.1.3.74), encoded by SPUL_0446.
- pyridoxal + phosphate ⇌ pyridoxal 5'-phosphate + H2O in the intracellular. pyridoxal-5'-phosphate phosphohydrolase (EC 3.1.3.74), encoded by SPUL_0446.
- dioxygen + pyridoxine 5'-phosphate(2-) ⇌ pyridoxal 5'-phosphate + hydrogen peroxide in the intracellular. Pyridoxine 5-phosphate:oxygen oxidoreductase (EC 1.4.3.5), encoded by SPUL_1263 or MetaCyc_GH9O_1870_MONOMER.
- H(+) + pyridoxamine 5'-phosphate(1-) + ADP ⇌ ATP + pyridoxaminium(1+) in the intracellular. ATP:pyridoxal 5'-phosphotransferase (EC 2.7.1.35), encoded by SPUL_0446 or MetaCyc_GH9O_517_MONOMER or MetaCyc_GH9O_1868_MONOMER.
- H2O + pyridoxamine 5'-phosphate(1-) ⇌ pyridoxaminium(1+) + phosphate in the intracellular. pyridoxamine-5'-phosphate phosphohydrolase (EC 3.1.3.74), encoded by SPUL_0446.
- H(+) + 2 H2O + pyridoxine 5'-phosphate(2-) + phosphate ⇌ 3-ammonio-2-oxopropyl phosphate(1-) + 1-deoxy-D-xylulose 5-phosphate(2-) in the intracellular. pyridoxine 5'-phosphate synthase (EC 2.6.99.2), encoded by SPUL_0295 or MetaCyc_GH9O_346_MONOMER.
- 2 H(+) + (2S)-2-amino-3-oxo-4-(phosphonatooxy)butanoate ⇌ 3-ammonio-2-oxopropyl phosphate(1-) + CO(2) in the intracellular. R07406 (EC 1.1.1.262), no gene assigned.
- H2O + 4-(phosphonooxy)-L-threonine ⇌ 4-hydroxy-L-threonine + phosphate in the intracellular. O-Phospho-4-hydroxy-L-threonine phospho-lyase (adding water) (EC 4.2.3.1), encoded by SPUL_0004.
- 2 H(+) + NADH(2-) + (2S)-2-amino-3-oxo-4-(phosphonatooxy)butanoate ⇌ 4-(phosphonooxy)-L-threonine + NAD(+) in the intracellular. NAD-dependent threonine 4-phosphate dehydrogenase (EC 1.1.1.262), encoded by SPUL_0096 or SPUL_0179.
- H(+) + NADH(2-) + (R)-3-hydroxy-2-oxo-4-(phosphonatoooxy)butanoate ⇌ 4-O-phosphonato-D-erythronate(3-) + NAD(+) in the intracellular. 4-phospho-D-erythronate:NAD+ 2-oxidoreductase (EC 1.1.1.290), encoded by SPUL_0515 or MetaCyc_GH9O_598_MONOMER.
- H2O + D-erythrose 4-phosphate(2-) + NAD(+) ⇌ 2 H(+) + NADH(2-) + 4-O-phosphonato-D-erythronate(3-) in the intracellular. D-erythrose 4-phosphate:NAD+ oxidoreductase (EC 1.2.1.72), encoded by SPUL_3072 or MetaCyc_GH9O_3818_MONOMER.
- 2-oxoglutarate + 4-(phosphonooxy)-L-threonine ⇌ (R)-3-hydroxy-2-oxo-4-(phosphonatoooxy)butanoate + L-glutamate in the intracellular. O-Phospho-4-hydroxy-L-threonine:2-oxoglutarate aminotransferase (EC 2.6.1.52), encoded by SPUL_2031 or MetaCyc_GH9O_2536_MONOMER.

Genes: SPUL_1263, MetaCyc_GH9O_1870_MONOMER, SPUL_0446, MetaCyc_GH9O_517_MONOMER, MetaCyc_GH9O_1868_MONOMER, SPUL_0004, SPUL_0096, SPUL_0179, SPUL_2031, MetaCyc_GH9O_2536_MONOMER, SPUL_0515, MetaCyc_GH9O_598_MONOMER, SPUL_3072, MetaCyc_GH9O_3818_MONOMER, SPUL_0295, MetaCyc_GH9O_346_MONOMER